One subsystem of bin22.mdl (vicru93/Community-scale-metabolic-modelling-in-AD), a genome-scale metabolic model of an organism or community that the file does not name: 3 reactions and 6 genes.
The model file names no subsystems; reactions are grouped by the subsystem or pathway that their identifiers have in BiGG, VMH, KEGG or MetaCyc, so a group may be only a fragment of its pathway.

- Malonyl-acyl-carrierprotein- + Malonyl-acp-methyl-ester ⇌ CO2 + ACP + 3-Ketoglutaryl-ACP-methyl-ester in the cytosol. 3-oxo-glutaryl-[acp] methyl ester synthase, encoded by bin22.fa_assembly.RAST.CDS.645_mRNA and bin22.fa_assembly.RAST.CDS.2198_mRNA and bin22.fa_assembly.RAST.CDS.2198 and bin22.fa_assembly.RAST.CDS.645.
- NADPH + H+ + 3-Ketoglutaryl-ACP-methyl-ester ⇌ NADP + 3-Hydroxyglutaryl-ACP-methyl-ester in the cytosol. 3-oxo-glutaryl-[acp] methyl ester reductase (EC 1.1.1.100), encoded by bin22.fa_assembly.RAST.CDS.643 and bin22.fa_assembly.RAST.CDS.2196.
- NADPH + H+ + 3-Ketopimeloyl-ACP-methyl-esters ⇌ NADP + 3-hydroxypimeloyl-ACP-methyl-esters in the cytosol. 3-oxo-pimeloyl-[acp] methyl ester reductase (EC 1.1.1.100), encoded by bin22.fa_assembly.RAST.CDS.643 and bin22.fa_assembly.RAST.CDS.2196.

Subsystem: biotin biosynthesis I